Arthrobacter_CORRECTED (javiersolerasanchez/TFG_MicrobialCommunity): D-Glutamine and D-glutamate metabolism
Organism: an organism or community that the file does not name
4 reactions and 3 genes.
The model file names no subsystems; reactions are grouped by the subsystem or pathway that their identifiers have in BiGG, VMH, KEGG or MetaCyc, so a group may be only a fragment of its pathway.

1. UDP-N-acetylmuramate:L-alanine ligase (ADP-forming) (rxn02286_c0), EC 6.3.2.8
   ATP + L-Alanine + UDP-MurNAc ⇌ ADP + Phosphate + H+ + UDP-N-acetylmuramoyl-L-alanine  (cytosol_0)
   Genes: kb|g.684.peg.429

2. UDP-N-acetylmuramoyl-L-alanine:D-glutamate ligase(ADP-forming) (rxn02008_c0), EC 6.3.2.9
   ATP + D-Glutamate + UDP-N-acetylmuramoyl-L-alanine ⇌ ADP + Phosphate + H+ + UDP-N-acetylmuramoyl-L-alanyl-D-glutamate  (cytosol_0)
   Genes: kb|g.684.peg.300

3. L-Glutamate racemase (rxn00193_c0), EC 5.1.1.3
   L-Glutamate ⇌ D-Glutamate  (cytosol_0)
   Genes: kb|g.684.peg.1019

4. Reaction Added from: gene association: original name:D-Glutamine amidohydrolase added from:Arthrobacter_aurescens_TC1_SEED_model (rxn01153), EC 3.5.1.2, 3.5.1.35, 3.5.1.38
   H2O [cytosol_0] + D-Glutamine [cytosol] ⇌ NH3 [cytosol_0] + D-Glutamate [cytosol_0]

Genes: kb|g.684.peg.429, kb|g.684.peg.300, kb|g.684.peg.1019